# Metabolic pathways - Ilumatobacter coccineus (part 5 of 6)
KEGG pathway aym01100
Organism: Ilumatobacter coccineus (Prokaryotes > Bacteria > Actinomycetota > Ilumatobacter)
Genes are placed on KEGG's reference pathway by orthology. The organism may not use every step.
Only part of this genome's gene assignments is listed here.

Further reactions
- 2-Oxoadipate <=> Glutaryl-CoA. 2-Oxoadipate + CoA + NAD+ <=> Glutaryl-CoA + CO2 + NADH + H+ (R01933, EC 1.2.1.-). Catalysed by dihydrolipoyl dehydrogenase: lpd.
- 4,4'-Diaponeurosporenic acid <=> Glucosyl-4,4'-diaponeurosporenoate (R07655, EC 2.4.1.-). Catalysed by 4,4'-diaponeurosporenoate glycosyltransferase: YM304_38540.
- Malonyl-[acyl-carrier protein] + Hexadecanoyl-[acp] <=> 3-Oxostearoyl-[acp]. Hexadecanoyl-[acp] + Malonyl-[acyl-carrier protein] <=> 3-Oxostearoyl-[acp] + Acyl-carrier protein + CO2 (R07762, EC 2.3.1.179). Catalysed by 3-oxoacyl-[acyl-carrier-protein] synthase II: fabF.
- 3-Oxostearoyl-[acp] <=> (3R)-3-Hydroxyoctadecanoyl-[acyl-carrier protein]. 3-Oxostearoyl-[acp] + NADPH + H+ <=> (3R)-3-Hydroxyoctadecanoyl-[acyl-carrier protein] + NADP+ (R07763, EC 1.1.1.100). Catalysed by 3-oxoacyl-[acyl-carrier protein] reductase: YM304_17120.
- (3R)-3-Hydroxyoctadecanoyl-[acyl-carrier protein] <=> (2E)-Octadecenoyl-[acp]. (3R)-3-Hydroxyoctadecanoyl-[acyl-carrier protein] <=> (2E)-Octadecenoyl-[acp] + H2O (R07764, EC 2.3.1.-, 4.2.1.-). Catalysed by 3-hydroxyacyl-[acyl-carrier-protein] dehydratase: fabZ.
- (2E)-Octadecenoyl-[acp] <=> Octadecanoyl-[acyl-carrier protein]. (2E)-Octadecenoyl-[acp] + NADH + H+ <=> Octadecanoyl-[acyl-carrier protein] + NAD+ (R07765, EC 1.3.1.9). Catalysed by enoyl-[acyl-carrier protein] reductase II: fabK.
- Links beta-Carotene and Zeaxanthin. beta-Carotene + 4 Reduced ferredoxin + 2 H+ + 2 Oxygen <=> Zeaxanthin + 4 Oxidized ferredoxin + 2 H2O (R09747, EC 1.14.15.24). Catalysed by beta-carotene 3-hydroxylase: crtZ.
- CoA <=> Acyl-carrier protein. CoA + Apo-[acyl-carrier protein] <=> Adenosine 3',5'-bisphosphate + Acyl-carrier protein (R01625, EC 2.7.8.7). Catalysed by holo-[acyl-carrier protein] synthase: acpS (YM304_08850).
- Hexadecanoyl-[acp] <=> Hexadecenoyl-[acyl-carrier protein]. Hexadecanoyl-[acp] + 2 Reduced ferredoxin + Oxygen + 2 H+ <=> Hexadecenoyl-[acyl-carrier protein] + 2 Oxidized ferredoxin + 2 H2O (R08161, EC 1.14.19.2). Catalysed by acyl-[acyl-carrier protein] desaturase: desA (YM304_36700).
- Acetoacetyl-CoA <=> Acetoacetate. ATP + Acetoacetate + CoA <=> AMP + Diphosphate + Acetoacetyl-CoA (R01357, EC 6.2.1.16). Catalysed by acetoacetyl-CoA synthetase: YM304_13080.
- 3-Oxopropanoate <=> beta-Alanine. beta-Alanine + 2-Oxoglutarate <=> 3-Oxopropanoate + L-Glutamate (R00908, EC 2.6.1.19). Catalysed by 4-aminobutyrate aminotransferase: gabT.
- Propanoyl-CoA <=> Enzyme N6-(S-propyldihydrolipoyl)lysine. Propanoyl-CoA + Enzyme N6-(dihydrolipoyl)lysine <=> CoA + Enzyme N6-(S-propyldihydrolipoyl)lysine (R10998, EC 2.3.1.168). Catalysed by 2-oxoisovalerate dehydrogenase E2 component (dihydrolipoyl transacylase): bkdB.
- 2,5-Dichloro-4-oxohex-2-enedioate <=> 2,5-Dichloro-carboxymethylenebut-2-en-4-olide. 2,5-Dichloro-carboxymethylenebut-2-en-4-olide + H2O <=> 2,5-Dichloro-4-oxohex-2-enedioate (R06835, EC 3.1.1.45). Catalysed by carboxymethylenebutenolidase: YM304_16780, YM304_32800.
- L-Glutamate <=> L-Glutamine. L-Glutamine + H2O <=> L-Glutamate + Ammonia (R00256, EC 3.5.1.2, 6.3.5.5). Catalysed by glutaminase: glsA (YM304_31950); carbamoyl-phosphate synthase large subunit: carB; carbamoyl-phosphate synthase small subunit: carA; phosphoribosylformylglycinamidine synthase subunit PurQ / glutaminase: purQ.
- L-Glutamate <=> D-Glutamate (R00260, EC 5.1.1.3). Catalysed by glutamate racemase: murI (YM304_27710).
- 2-Oxoglutarate <=> L-Glutamate. 2 L-Glutamate + NADP+ <=> L-Glutamine + 2-Oxoglutarate + NADPH + H+ (R00114, EC 1.4.1.13). Catalysed by glutamate synthase (NADPH) large chain: gltB; glutamate synthase (NADPH) small chain: gltD.
- L-Glutamate <=> (S)-1-Pyrroline-5-carboxylate. (S)-1-Pyrroline-5-carboxylate + NAD+ + 2 H2O <=> L-Glutamate + NADH + H+ (R00707, EC 1.2.1.88). Catalysed by RHH-type transcriptional regulator, proline utilization regulon repressor / proline dehydrogenase / delta 1-pyrroline-5-carboxylate dehydrogenase: putA.
- (4R)-4-Hydroxy-2-oxoglutarate <=> L-erythro-4-Hydroxyglutamate. L-erythro-4-Hydroxyglutamate + 2-Oxoglutarate <=> (4R)-4-Hydroxy-2-oxoglutarate + L-Glutamate (R05052, EC 2.6.1.1). Catalysed by aspartate aminotransferase: YM304_11540.
- L-erythro-4-Hydroxyglutamate <=> L-1-Pyrroline-3-hydroxy-5-carboxylate. L-1-Pyrroline-3-hydroxy-5-carboxylate + NAD+ + 2 H2O <=> L-erythro-4-Hydroxyglutamate + NADH + H+ (R04444, EC 1.2.1.88). Catalysed by RHH-type transcriptional regulator, proline utilization regulon repressor / proline dehydrogenase / delta 1-pyrroline-5-carboxylate dehydrogenase: putA.
- L-erythro-4-Hydroxyglutamate <=> L-1-Pyrroline-3-hydroxy-5-carboxylate. L-1-Pyrroline-3-hydroxy-5-carboxylate + NADP+ + 2 H2O <=> L-erythro-4-Hydroxyglutamate + NADPH + H+ (R04445, EC 1.2.1.88). Catalysed by RHH-type transcriptional regulator, proline utilization regulon repressor / proline dehydrogenase / delta 1-pyrroline-5-carboxylate dehydrogenase: putA.
- L-erythro-4-Hydroxyglutamate <=> L-4-Hydroxyglutamate semialdehyde. L-erythro-4-Hydroxyglutamate + NADH + H+ <=> L-4-Hydroxyglutamate semialdehyde + NAD+ + H2O (R05051, EC 1.2.1.88). Catalysed by RHH-type transcriptional regulator, proline utilization regulon repressor / proline dehydrogenase / delta 1-pyrroline-5-carboxylate dehydrogenase: putA.
- Glyoxylate <=> Glycolate. Glycolate + Acceptor <=> Glyoxylate + Reduced acceptor (R00476, EC 1.1.99.14). Catalysed by glycolate dehydrogenase FAD-linked subunit: YM304_26380; glycolate dehydrogenase FAD-binding subunit: YM304_26370; glycolate dehydrogenase iron-sulfur subunit: YM304_26330.
- Pyruvate <=> Acetyl-CoA. Pyruvate + CoA + NAD+ <=> Acetyl-CoA + CO2 + NADH + H+ (R00209, EC 1.2.1.104). Catalysed by dihydrolipoyl dehydrogenase: lpd; pyruvate dehydrogenase E2 component (dihydrolipoyllysine-residue acetyltransferase): acoC (YM304_08490).
- Pyruvate <=> (R)-Lactate. (R)-Lactate + NAD+ <=> Pyruvate + NADH + H+ (R00704, EC 1.1.1.28). Catalysed by D-lactate dehydrogenase: ldhA (YM304_32000).
- Pyruvate <=> L-Cysteine. L-Cysteine + H2O <=> Hydrogen sulfide + Pyruvate + Ammonia (R00782, EC 4.4.1.1, 4.4.1.13). Catalysed by cystathionine gamma-lyase: YM304_12220; cysteine-S-conjugate beta-lyase: metC.
- L-Cystine <=> Thiocysteine. L-Cystine + H2O <=> Pyruvate + Ammonia + Thiocysteine (R02408, EC 4.4.1.1, 4.4.1.13). Catalysed by cystathionine gamma-lyase: YM304_12220; cysteine-S-conjugate beta-lyase: metC.
- L-Cysteate <=> 3-Sulfopyruvate. L-Cysteate + 2-Oxoglutarate <=> 3-Sulfopyruvate + L-Glutamate (R02433, EC 2.6.1.1). Catalysed by aspartate aminotransferase: YM304_11540.
- D-Alanine <=> D-Alanyl-D-alanine. ATP + 2 D-Alanine <=> ADP + Orthophosphate + D-Alanyl-D-alanine (R01150, EC 6.3.2.4). Catalysed by D-alanine-D-alanine ligase: ddl (YM304_22290).
- 3-Sulfinylpyruvate <=> 3-Sulfino-L-alanine. 3-Sulfino-L-alanine + 2-Oxoglutarate <=> 3-Sulfinylpyruvate + L-Glutamate (R02619, EC 2.6.1.1). Catalysed by aspartate aminotransferase: YM304_11540.
- Mercaptopyruvate <=> L-Cysteine. L-Cysteine + 2-Oxoglutarate <=> Mercaptopyruvate + Glutamate (R00896, EC 2.6.1.1). Catalysed by aspartate aminotransferase: YM304_11540.
- Phosphoenolpyruvate <=> Pyruvate. Nucleoside triphosphate + Pyruvate <=> NDP + Phosphoenolpyruvate (R02320, EC 2.7.1.40). Catalysed by pyruvate kinase: pyk.
- Enolpyruvoyl-2-diphospho-5'-guanosine <=> Dehydro coenzyme F420-0. Enolpyruvoyl-2-diphospho-5'-guanosine + 7,8-Didemethyl-8-hydroxy-5-deazariboflavin <=> GMP + Dehydro coenzyme F420-0 (R12648, EC 2.7.8.28). Catalysed by LPPG:FO 2-phospho-L-lactate transferase: fbiA.
- Oxaloacetate <=> L-Aspartate. L-Aspartate + H2O + Oxygen <=> Oxaloacetate + Ammonia + Hydrogen peroxide (R00357, EC 1.4.3.16). Catalysed by L-aspartate oxidase: nadB.
- L-Threonine O-3-phosphate <=> D-1-Aminopropan-2-ol O-phosphate. L-Threonine O-3-phosphate <=> D-1-Aminopropan-2-ol O-phosphate + CO2 (R06530, EC 4.1.1.81). Catalysed by threonine-phosphate decarboxylase: YM304_11630.
- 2-Oxoglutarate <=> Succinyl-CoA. 2-Oxoglutarate + CoA + NAD+ <=> Succinyl-CoA + CO2 + NADH + H+ (R08549, EC 1.2.1.105). Catalysed by dihydrolipoyl dehydrogenase: lpd; multifunctional 2-oxoglutarate metabolism enzyme: sucA.
- D-Glutamate <=> D-Glutamine. D-Glutamine + H2O <=> D-Glutamate + Ammonia (R01579, EC 3.5.1.2). Catalysed by glutaminase: glsA; phosphoribosylformylglycinamidine synthase subunit PurQ / glutaminase: purQ.
- 2-Methylpropanoyl-CoA <=> 2-Methylprop-2-enoyl-CoA. 2-Methylpropanoyl-CoA + Acceptor <=> 2-Methylprop-2-enoyl-CoA + Reduced acceptor (R02661, EC 1.3.8.7). Catalysed by acyl-CoA dehydrogenase: YM304_02870.
- (S)-Methylmalonate semialdehyde <=> Propanoyl-CoA. (S)-Methylmalonate semialdehyde + CoA + NAD+ <=> Propanoyl-CoA + CO2 + NADH + H+ (R00935, EC 1.2.1.27). Catalysed by malonate-semialdehyde dehydrogenase (acetylating) / methylmalonate-semialdehyde dehydrogenase: mmsA.
- 2-Methylpropanoyl-CoA <=> [Dihydrolipoyllysine-residue (2-methylpropanoyl)transferase] S-(2-methylpropanoyl)dihydrolipoyllysine. 2-Methylpropanoyl-CoA + Enzyme N6-(dihydrolipoyl)lysine <=> CoA + [Dihydrolipoyllysine-residue (2-methylpropanoyl)transferase] S-(2-methylpropanoyl)dihydrolipoyllysine (R02662, EC 2.3.1.168). Catalysed by 2-oxoisovalerate dehydrogenase E2 component (dihydrolipoyl transacylase): bkdB.
- 2-Phenylacetamide <=> Phenylacetic acid. 2-Phenylacetamide + H2O <=> Phenylacetic acid + Ammonia (R02540, EC 3.5.1.4). Catalysed by amidase: YM304_11800.
- L-Phenylalanine <=> 2-Phenylacetamide. L-Phenylalanine + Oxygen <=> 2-Phenylacetamide + CO2 (R00698, EC 1.11.1.21). Catalysed by catalase-peroxidase: katG (YM304_05430).
- L-Phenylalanine <=> Phenethylamine. L-Phenylalanine <=> Phenethylamine + CO2 (R00699, EC 4.1.1.28). Catalysed by aromatic-L-amino-acid/L-tryptophan decarboxylase: YM304_35320.
- Mandelonitrile <=> Prunasin. Prunasin + H2O <=> Mandelonitrile + D-Glucose (R02558, EC 3.2.1.21). Catalysed by beta-glucosidase: YM304_41100.
- Prunasin <=> Amygdalin. Prunasin + D-Glucose <=> Amygdalin + H2O (R02985, EC 3.2.1.21). Catalysed by beta-glucosidase: YM304_41100.
- Quercetin <=> Isoquercitrin. Isoquercitrin + H2O <=> Quercetin + beta-D-Glucose (R13065, EC 3.2.1.21). Catalysed by beta-glucosidase: YM304_41100.
- 4-Coumaryl alcohol <=> p-Hydroxyphenyl lignin (R04007, EC 1.11.1.21). Catalysed by catalase-peroxidase: katG.
- Coniferyl alcohol <=> Guaiacyl lignin (R02596, EC 1.11.1.21). Catalysed by catalase-peroxidase: katG.
- Sinapyl alcohol <=> Syringyl lignin (R03919, EC 1.11.1.21). Catalysed by catalase-peroxidase: katG.
- Itaconate <=> Itaconyl-CoA. ATP + Itaconate + CoA <=> ADP + Orthophosphate + Itaconyl-CoA (R02404, EC 6.2.1.5). Catalysed by succinyl-CoA synthetase alpha subunit: sucD; succinyl-CoA synthetase beta subunit: sucC.
- D-Fructose 6-phosphate <=> D-Fructose 1,6-bisphosphate. Diphosphate + D-Fructose 6-phosphate <=> Orthophosphate + D-Fructose 1,6-bisphosphate (R00764, EC 2.7.1.90). Catalysed by ATP-dependent phosphofructokinase / diphosphate-dependent phosphofructokinase: YM304_19230.
- D-Ribulose 5-phosphate <=> D-Ribulose. ATP + D-Ribulose <=> ADP + D-Ribulose 5-phosphate (R01526, EC 2.7.1.16). Catalysed by L-ribulokinase: araB (YM304_40190).
- GTP <=> Guanosine 3'-diphosphate 5'-triphosphate. ATP + GTP <=> AMP + Guanosine 3'-diphosphate 5'-triphosphate (R00429, EC 2.7.6.5). Catalysed by GTP diphosphokinase / guanosine-3',5'-bis(diphosphate) 3'-diphosphatase: relA (YM304_19960).
- Guanosine 3',5'-bis(diphosphate) <=> GDP. Guanosine 3',5'-bis(diphosphate) + H2O <=> GDP + Diphosphate (R00336, EC 3.1.7.2). Catalysed by GTP diphosphokinase / guanosine-3',5'-bis(diphosphate) 3'-diphosphatase: relA.
- GDP <=> GTP. GTP + Pyruvate <=> GDP + Phosphoenolpyruvate (R00430, EC 2.7.1.40). Catalysed by pyruvate kinase: pyk.
- GTP <=> 3',5'-Cyclic GMP. GTP <=> 3',5'-Cyclic GMP + Diphosphate (R00434, EC 4.6.1.1). Catalysed by adenylate cyclase: YM304_05640.
- Xanthosine 5'-phosphate <=> Xanthosine. Xanthosine 5'-phosphate + H2O <=> Xanthosine + Orthophosphate (R02719, EC 3.1.3.5). Catalysed by 5'/3'-nucleotidase: surE.
- Xanthosine <=> Xanthine. Xanthosine + Orthophosphate <=> Xanthine + alpha-D-Ribose 1-phosphate (R02297, EC 2.4.2.1). Catalysed by purine-nucleoside phosphorylase: deoD.
- Deoxyguanosine <=> dGMP. dGMP + H2O <=> Deoxyguanosine + Orthophosphate (R01968, EC 3.1.3.5). Catalysed by 5'/3'-nucleotidase: surE.
- Deoxyguanosine <=> Guanine. Deoxyguanosine + Orthophosphate <=> Guanine + 2-Deoxy-D-ribose 1-phosphate (R01969, EC 2.4.2.1). Catalysed by purine-nucleoside phosphorylase: deoD.
- Tetrahydrofolate <=> 10-Formyltetrahydrofolate. 10-Formyltetrahydrofolate + H2O <=> Formate + Tetrahydrofolate (R00944, EC 3.5.1.10). Catalysed by formyltetrahydrofolate deformylase: purU (YM304_28240).
- Tetrahydrofolate <=> 10-Formyltetrahydrofolate. L-Methionyl-tRNA + 10-Formyltetrahydrofolate <=> Tetrahydrofolate + N-Formylmethionyl-tRNA (R03940, EC 2.1.2.9). Catalysed by methionyl-tRNA formyltransferase: fmt (YM304_20570).
- Tetrahydrofolate <=> 5,10-Methenyltetrahydrofolate. 5'-Phosphoribosylglycinamide + 5,10-Methenyltetrahydrofolate + H2O <=> 5'-Phosphoribosyl-N-formylglycinamide + Tetrahydrofolate (R04326, EC 2.1.2.2). Catalysed by phosphoribosylglycinamide formyltransferase 1: purN.
- L-Methionine <=> Methanethiol. O-Acetyl-L-homoserine + Methanethiol <=> L-Methionine + Acetate (R00651, EC 2.5.1.49). Catalysed by O-acetylhomoserine (thiol)-lyase: metY (YM304_11500).
- Adenylyl sulfate <=> P1,P4-Bis(5'-adenosyl)tetraphosphate. Adenylyl sulfate + ATP <=> Sulfate + P1,P4-Bis(5'-adenosyl)tetraphosphate (R01618, EC 2.7.7.53). Catalysed by ATP adenylyltransferase: YM304_19730.
- Adenosine <=> Adenine. Adenosine + Orthophosphate <=> Adenine + alpha-D-Ribose 1-phosphate (R01561, EC 2.4.2.1). Catalysed by purine-nucleoside phosphorylase: deoD.
- AMP <=> Adenine. AMP + Diphosphate <=> Adenine + 5-Phospho-alpha-D-ribose 1-diphosphate (R00190, EC 2.4.2.7). Catalysed by adenine phosphoribosyltransferase: apt (YM304_19950).
- P1,P4-Bis(5'-adenosyl)tetraphosphate <=> ADP. ADP + ATP <=> Orthophosphate + P1,P4-Bis(5'-adenosyl)tetraphosphate (R00126, EC 2.7.7.53). Catalysed by ATP adenylyltransferase: YM304_19730.
- ATP <=> 3',5'-Cyclic AMP. ATP <=> 3',5'-Cyclic AMP + Diphosphate (R00089, EC 4.6.1.1). Catalysed by adenylate cyclase: YM304_05640.
- 3',5'-Cyclic AMP <=> AMP. 3',5'-Cyclic AMP + H2O <=> AMP (R00191, EC 3.1.4.53). Catalysed by 3',5'-cyclic-AMP phosphodiesterase: YM304_11790.
- dATP <=> dADP. dATP + Pyruvate <=> dADP + Phosphoenolpyruvate (R01138, EC 2.7.1.40). Catalysed by pyruvate kinase: pyk.
- dADP <=> dAMP. ATP + dAMP <=> ADP + dADP (R01547, EC 2.7.4.3). Catalysed by adenylate kinase: adk.
- dAMP <=> Deoxyadenosine. dAMP + H2O <=> Deoxyadenosine + Orthophosphate (R02088, EC 3.1.3.5). Catalysed by 5'/3'-nucleotidase: surE.
- Deoxyadenosine <=> Deoxyinosine. Deoxyadenosine + H2O <=> Deoxyinosine + Ammonia (R02556, EC 3.5.4.4). Catalysed by adenosine deaminase: add.
- Deoxyadenosine <=> Adenine. Deoxyadenosine + Orthophosphate <=> Adenine + 2-Deoxy-D-ribose 1-phosphate (R02557, EC 2.4.2.1). Catalysed by purine-nucleoside phosphorylase: deoD.
- Cob(I)yrinate a,c diamide <=> Adenosyl cobyrinate a,c diamide. Cob(I)yrinate a,c diamide + ATP <=> Adenosyl cobyrinate a,c diamide + Triphosphate (R05220, EC 2.5.1.17). Catalysed by cob(I)alamin adenosyltransferase: cobO.
- 1-(5'-Phosphoribosyl)-5-amino-4-imidazolecarboxamide <=> 5-Amino-4-imidazolecarboxyamide. 1-(5'-Phosphoribosyl)-5-amino-4-imidazolecarboxamide + Diphosphate <=> 5-Amino-4-imidazolecarboxyamide + 5-Phospho-alpha-D-ribose 1-diphosphate (R04378, EC 2.4.2.7). Catalysed by adenine phosphoribosyltransferase: apt.
- Hypoxanthine <=> Adenine. Adenine + H2O <=> Hypoxanthine + Ammonia (R01244, EC 3.5.4.2). Catalysed by adenine deaminase: ade (YM304_00500).
- Hypoxanthine <=> Deoxyinosine. Deoxyinosine + Orthophosphate <=> Hypoxanthine + 2-Deoxy-D-ribose 1-phosphate (R02748, EC 2.4.2.1). Catalysed by purine-nucleoside phosphorylase: deoD.
- IMP <=> GMP. IMP + Ammonia + NADP+ <=> GMP + NADPH + H+ (R01134, EC 1.7.1.7). Catalysed by GMP reductase: guaB (YM304_20140).
- Dimethylallyl diphosphate <=> tRNA containing 6-isopentenyladenosine. Dimethylallyl diphosphate + tRNA adenine <=> Diphosphate + tRNA containing 6-isopentenyladenosine (R01122, EC 2.5.1.75). Catalysed by tRNA dimethylallyltransferase: miaA (YM304_27020).
- 3-Methyl-2-oxobutanoic acid <=> [Dihydrolipoyllysine-residue (2-methylpropanoyl)transferase] S-(2-methylpropanoyl)dihydrolipoyllysine. 3-Methyl-2-oxobutanoic acid + Enzyme N6-(lipoyl)lysine <=> [Dihydrolipoyllysine-residue (2-methylpropanoyl)transferase] S-(2-methylpropanoyl)dihydrolipoyllysine + CO2 (R01701, EC 1.2.4.4). Catalysed by 2-oxoisovalerate dehydrogenase E1 component subunit alpha: bkdA1; 2-oxoisovalerate dehydrogenase E1 component subunit beta: bkdA2.
- 2-Oxobutanoate <=> 2-(alpha-Hydroxypropyl)thiamine diphosphate. 2-Oxobutanoate + Thiamin diphosphate <=> 2-(alpha-Hydroxypropyl)thiamine diphosphate + CO2 (R10996, EC 1.2.4.4). Catalysed by 2-oxoisovalerate dehydrogenase E1 component subunit alpha: bkdA1; 2-oxoisovalerate dehydrogenase E1 component subunit beta: bkdA2.
- 2-(alpha-Hydroxypropyl)thiamine diphosphate <=> Enzyme N6-(S-propyldihydrolipoyl)lysine. 2-(alpha-Hydroxypropyl)thiamine diphosphate + Enzyme N6-(lipoyl)lysine <=> Enzyme N6-(S-propyldihydrolipoyl)lysine + Thiamin diphosphate (R10997, EC 1.2.4.4). Catalysed by 2-oxoisovalerate dehydrogenase E1 component subunit alpha: bkdA1; 2-oxoisovalerate dehydrogenase E1 component subunit beta: bkdA2.
- (S)-3-Methyl-2-oxopentanoic acid <=> [Dihydrolipoyllysine-residue (2-methylpropanoyl)transferase] S-(2-methylbutanoyl)dihydrolipoyllysine. (S)-3-Methyl-2-oxopentanoic acid + Enzyme N6-(lipoyl)lysine <=> [Dihydrolipoyllysine-residue (2-methylpropanoyl)transferase] S-(2-methylbutanoyl)dihydrolipoyllysine + CO2 (R04225, EC 1.2.4.4). Catalysed by 2-oxoisovalerate dehydrogenase E1 component subunit alpha: bkdA1; 2-oxoisovalerate dehydrogenase E1 component subunit beta: bkdA2.
- (S)-2-Methylbutanoyl-CoA <=> [Dihydrolipoyllysine-residue (2-methylpropanoyl)transferase] S-(2-methylbutanoyl)dihydrolipoyllysine. (S)-2-Methylbutanoyl-CoA + Enzyme N6-(dihydrolipoyl)lysine <=> CoA + [Dihydrolipoyllysine-residue (2-methylpropanoyl)transferase] S-(2-methylbutanoyl)dihydrolipoyllysine (R03174, EC 2.3.1.168). Catalysed by 2-oxoisovalerate dehydrogenase E2 component (dihydrolipoyl transacylase): bkdB.
- D-Fructose 1-phosphate <=> Glycerone phosphate. D-Fructose 1-phosphate <=> Glycerone phosphate + D-Glyceraldehyde (R02568, EC 4.1.2.13). Catalysed by fructose-bisphosphate aldolase, class II: fba; fructose-bisphosphate aldolase, class I: YM304_40140.
- alpha-D-Glucose <=> beta-D-Glucose (R01602, EC 5.1.3.3). Catalysed by aldose 1-epimerase: YM304_09300.
- beta-D-Glucose <=> beta-D-Glucose 6-phosphate. ATP + beta-D-Glucose <=> ADP + beta-D-Glucose 6-phosphate (R01600, EC 2.7.1.2). Catalysed by glucokinase: glk, YM304_36430.
- beta-D-Glucose <=> beta-D-Glucose 6-phosphate. Polyphosphate + beta-D-Glucose <=> Polyphosphate + beta-D-Glucose 6-phosphate (R02187, EC 2.7.1.63). Catalysed by polyphosphate glucokinase: ppgK.
- CMP <=> Cytidine. CMP + H2O <=> Cytidine + Orthophosphate (R00511, EC 3.1.3.5). Catalysed by 5'/3'-nucleotidase: surE.
- Cytidine <=> Uridine. Cytidine + H2O <=> Uridine + Ammonia (R01878, EC 3.5.4.5). Catalysed by cytidine deaminase: cdd (YM304_06330), cdd (YM304_39210).
- Uracil <=> Cytosine. Cytosine + H2O <=> Uracil + Ammonia (R00974, EC 3.5.4.1). Catalysed by cytosine/creatinine deaminase: codA (YM304_25430).
- CMP <=> Cytidine. ATP + Cytidine <=> ADP + CMP (R00513, EC 2.7.1.48). Catalysed by uridine kinase: YM304_32540.
- CMP <=> Cytidine. UTP + Cytidine <=> UDP + CMP (R00516). Catalysed by uridine kinase: YM304_32540.
- CMP <=> Cytidine. GTP + Cytidine <=> GDP + CMP (R00517, EC 2.7.1.48). Catalysed by uridine kinase: YM304_32540.
- CMP <=> Cytidine. dATP + Cytidine <=> dADP + CMP (R01548). Catalysed by uridine kinase: YM304_32540.
- CMP <=> Cytidine. dGTP + Cytidine <=> dGDP + CMP (R02091). Catalysed by uridine kinase: YM304_32540.
- CMP <=> Cytidine. dCTP + Cytidine <=> dCDP + CMP (R02371). Catalysed by uridine kinase: YM304_32540.
- CMP <=> Cytidine. dUTP + Cytidine <=> dUDP + CMP (R02372). Catalysed by uridine kinase: YM304_32540.
- CDP <=> CMP. ATP + CMP <=> ADP + CDP (R00512, EC 2.7.4.25). Catalysed by CMP/dCMP kinase: cmk (YM304_20150).
- dCTP <=> dUTP. dCTP + H2O <=> dUTP + Ammonia (R02325, EC 3.5.4.13). Catalysed by dCTP deaminase: dcd (YM304_39350).
- dUDP <=> dUMP. ATP + dUMP <=> ADP + dUDP (R02098, EC 2.7.4.9). Catalysed by dTMP kinase: tmk.
- L-Serine <=> Dehydroalanine. L-Serine <=> Dehydroalanine + H2O (R00590, EC 4.3.1.17). Catalysed by L-serine dehydratase: YM304_38890.
- L-Serine <=> L-Cysteine. L-Serine + Hydrogen sulfide <=> L-Cysteine + H2O (R00891, EC 4.2.1.22). Catalysed by cystathionine beta-synthase: YM304_15010.
- L-Serine <=> 5,10-Methylenetetrahydromethanopterin. L-Serine + 5,6,7,8-Tetrahydromethanopterin <=> 5,10-Methylenetetrahydromethanopterin + Glycine + H2O (R09099, EC 2.1.2.1). Catalysed by glycine hydroxymethyltransferase: glyA.
- Uroporphyrinogen I <=> Coproporphyrinogen I. Uroporphyrinogen I <=> Coproporphyrinogen I + 4 CO2 (R04972, EC 4.1.1.37). Catalysed by uroporphyrinogen decarboxylase: hemE.
- Protoporphyrin <=> Magnesium protoporphyrin. ATP + Protoporphyrin + Magnesium cation + H2O <=> ADP + Orthophosphate + Magnesium protoporphyrin + 2 H+ (R03877, EC 6.6.1.1). Catalysed by magnesium chelatase subunit I: YM304_07520.
- Heme <=> Heme O. Heme + H2O + trans,trans-Farnesyl diphosphate <=> Heme O + Diphosphate (R07411, EC 2.5.1.141). Catalysed by heme o synthase: ctaB (YM304_38720).
- Hydroxyproline <=> L-1-Pyrroline-3-hydroxy-5-carboxylate. Hydroxyproline + NAD+ <=> L-1-Pyrroline-3-hydroxy-5-carboxylate + NADH + H+ (R03291, EC 1.5.1.2). Catalysed by pyrroline-5-carboxylate reductase: proC.
- Hydroxyproline <=> L-1-Pyrroline-3-hydroxy-5-carboxylate. Hydroxyproline + NADP+ <=> L-1-Pyrroline-3-hydroxy-5-carboxylate + NADPH + H+ (R03293, EC 1.5.1.2). Catalysed by pyrroline-5-carboxylate reductase: proC.
- UMP <=> Uridine. UMP + H2O <=> Uridine + Orthophosphate (R00963, EC 3.1.3.5). Catalysed by 5'/3'-nucleotidase: surE.
- UMP <=> Uracil. UMP + Diphosphate <=> Uracil + 5-Phospho-alpha-D-ribose 1-diphosphate (R00966, EC 2.4.2.9). Catalysed by uracil phosphoribosyltransferase: upp (YM304_11150); pyrimidine operon attenuation protein / uracil phosphoribosyltransferase: pyrR (YM304_20420).
- UMP <=> Uridine. UTP + Uridine <=> UDP + UMP (R00967). Catalysed by uridine kinase: YM304_32540.
- UMP <=> Uridine. GTP + Uridine <=> GDP + UMP (R00968, EC 2.7.1.48). Catalysed by uridine kinase: YM304_32540.
- UMP <=> Uridine. ITP + Uridine <=> IDP + UMP (R00970). Catalysed by uridine kinase: YM304_32540.
- UMP <=> Uridine. dGTP + Uridine <=> dGDP + UMP (R01880). Catalysed by uridine kinase: YM304_32540.
- UMP <=> Uridine. dTTP + Uridine <=> dTDP + UMP (R02097). Catalysed by uridine kinase: YM304_32540.
- UMP <=> Uridine. dCTP + Uridine <=> dCDP + UMP (R02327). Catalysed by uridine kinase: YM304_32540.
- UMP <=> Uridine. dUTP + Uridine <=> dUDP + UMP (R02332). Catalysed by uridine kinase: YM304_32540.
- Thiamin diphosphate <=> Thiamin monophosphate. Thiamin diphosphate + H2O <=> Thiamin monophosphate + Orthophosphate (R00615, EC 3.6.1.-). Catalysed by ribosome biogenesis GTPase / thiamine phosphate phosphatase: rsgA.
- Thiamin diphosphate <=> Thiamin triphosphate. Thiamin diphosphate + ADP <=> Thiamin triphosphate + AMP (R11319, EC 2.7.4.3). Catalysed by adenylate kinase: adk.
- Inositol 1-phosphate <=> myo-Inositol. Inositol 1-phosphate + H2O <=> myo-Inositol + Orthophosphate (R01185, EC 3.1.3.25). Catalysed by myo-inositol-1(or 4)-monophosphatase: suhB, YM304_22830.
- 1-Phosphatidyl-D-myo-inositol <=> Phosphatidyl-myo-inositol monomannoside. GDP-D-mannose + 1-Phosphatidyl-D-myo-inositol <=> GDP + Phosphatidyl-myo-inositol monomannoside (R12038, EC 2.4.1.345). Catalysed by phosphatidyl-myo-inositol alpha-mannosyltransferase: pimA (YM304_19780).
- Phosphatidyl-myo-inositol monomannoside <=> Triacylated phosphatidyl-myo-inositol monomannoside. Acyl-CoA + Phosphatidyl-myo-inositol monomannoside <=> CoA + Triacylated phosphatidyl-myo-inositol monomannoside (R12039, EC 2.3.1.265). Catalysed by phosphatidylinositol dimannoside acyltransferase: YM304_19760.
- Phosphatidyl-myo-inositol dimannoside <=> Triacylated phosphatidyl-myo-inositol dimannoside. Acyl-CoA + Phosphatidyl-myo-inositol dimannoside <=> CoA + Triacylated phosphatidyl-myo-inositol dimannoside (R12042, EC 2.3.1.265). Catalysed by phosphatidylinositol dimannoside acyltransferase: YM304_19760.
- L-Homocysteine <=> L-Methionine. S-Methyl-L-methionine + L-Homocysteine <=> 2 L-Methionine (R11063, EC 2.1.1.10). Catalysed by homocysteine S-methyltransferase: mmuM (YM304_04390).
- meso-2,6-Diaminoheptanedioate <=> UDP-N-acetylmuramoyl-L-alanyl-gamma-D-glutamyl-meso-2,6-diaminopimelate. ATP + UDP-N-acetylmuramoyl-L-alanyl-D-glutamate + meso-2,6-Diaminoheptanedioate <=> ADP + Orthophosphate + UDP-N-acetylmuramoyl-L-alanyl-gamma-D-glutamyl-meso-2,6-diaminopimelate (R02788, EC 6.3.2.13). Catalysed by UDP-N-acetylmuramoyl-L-alanyl-D-glutamate--2,6-diaminopimelate ligase: murE (YM304_19420).
- UDP-N-acetylmuramoyl-L-alanyl-gamma-D-glutamyl-meso-2,6-diaminopimelate <=> UDP-N-acetylmuramoyl-L-alanyl-D-glutamyl-6-carboxy-L-lysyl-D-alanyl-D-alanine. ATP + UDP-N-acetylmuramoyl-L-alanyl-gamma-D-glutamyl-meso-2,6-diaminopimelate + D-Alanyl-D-alanine <=> ADP + Orthophosphate + UDP-N-acetylmuramoyl-L-alanyl-D-glutamyl-6-carboxy-L-lysyl-D-alanyl-D-alanine (R04617, EC 6.3.2.10). Catalysed by UDP-N-acetylmuramoyl-tripeptide--D-alanyl-D-alanine ligase: murF (YM304_22300).
- UDP-N-acetylmuramoyl-L-alanyl-D-glutamyl-6-carboxy-L-lysyl-D-alanyl-D-alanine <=> Undecaprenyl-diphospho-N-acetylmuramoyl-L-alanyl-D-glutamyl-meso-2,6-diaminopimeloyl-D-alanyl-D-alanine. UDP-N-acetylmuramoyl-L-alanyl-D-glutamyl-6-carboxy-L-lysyl-D-alanyl-D-alanine + di-trans,poly-cis-Undecaprenyl phosphate <=> UMP + Undecaprenyl-diphospho-N-acetylmuramoyl-L-alanyl-D-glutamyl-meso-2,6-diaminopimeloyl-D-alanyl-D-alanine (R05630, EC 2.7.8.13). Catalysed by phospho-N-acetylmuramoyl-pentapeptide-transferase: mraY (YM304_19430).
- Undecaprenyl-diphospho-N-acetylmuramoyl-L-alanyl-D-glutamyl-meso-2,6-diaminopimeloyl-D-alanyl-D-alanine <=> Undecaprenyl-diphospho-N-acetylmuramoyl-(N-acetylglucosamine)-L-alanyl-D-glutamyl-meso-2,6-diaminopimeloyl-D-alanyl-D-alanine. Undecaprenyl-diphospho-N-acetylmuramoyl-L-alanyl-D-glutamyl-meso-2,6-diaminopimeloyl-D-alanyl-D-alanine + UDP-N-acetyl-alpha-D-glucosamine <=> Undecaprenyl-diphospho-N-acetylmuramoyl-(N-acetylglucosamine)-L-alanyl-D-glutamyl-meso-2,6-diaminopimeloyl-D-alanyl-D-alanine + UDP (R05032, EC 2.4.1.227). Catalysed by UDP-N-acetylglucosamine--N-acetylmuramyl-(pentapeptide) pyrophosphoryl-undecaprenol N-acetylglucosamine transferase: murG (YM304_19460).
- Sucrose <=> D-Glucose 1-phosphate. Sucrose + Orthophosphate <=> D-Fructose + D-Glucose 1-phosphate (R00803, EC 2.4.1.7). Catalysed by sucrose phosphorylase: YM304_32550.
- alpha,alpha-Trehalose <=> D-Glucose. alpha,alpha-Trehalose + Orthophosphate <=> D-Glucose + beta-D-Glucose 1-phosphate (R02727, EC 2.4.1.64). Catalysed by alpha,alpha-trehalose phosphorylase: YM304_15570.
- UDP-glucose <=> alpha,alpha'-Trehalose 6-phosphate. UDP-glucose + alpha-D-Glucose 6-phosphate <=> UDP + alpha,alpha'-Trehalose 6-phosphate (R02737, EC 2.4.1.15). Catalysed by trehalose 6-phosphate synthase: otsA (YM304_14990).
- alpha,alpha'-Trehalose 6-phosphate <=> alpha,alpha-Trehalose. alpha,alpha'-Trehalose 6-phosphate + H2O <=> alpha,alpha-Trehalose + Orthophosphate (R02778, EC 3.1.3.12). Catalysed by trehalose 6-phosphate phosphatase: otsB (YM304_14980).
- Cellobiose <=> D-Glucose. Cellobiose + H2O <=> 2 D-Glucose (R00306, EC 3.2.1.21). Catalysed by beta-glucosidase: YM304_41100.
- Cellodextrin <=> Cellobiose. Cellodextrin + (n-2) H2O <=> (n-2) D-Glucose + Cellobiose (R02887, EC 3.2.1.21). Catalysed by beta-glucosidase: YM304_41100.
- beta-D-Glucoside <=> D-Glucose. beta-D-Glucoside + H2O <=> D-Glucose + ROH (R03527, EC 3.2.1.21). Catalysed by beta-glucosidase: YM304_41100.
- O-Succinyl-L-homoserine <=> 2-Oxobutanoate. O-Succinyl-L-homoserine + H2O <=> 2-Oxobutanoate + Succinate + Ammonia (R00999, EC 2.5.1.48). Catalysed by cystathionine gamma-synthase: metB.
